Streptomycin biosynthesis in Lactobacillus selangorensis
Subsystem of Lactobacillus selangorensis strain ATCC BAA-66 (Tjmoutinho/Lactobacillus), a genome-scale metabolic model of Lactobacillus selangorensis. It holds 4 reactions and 4 genes.
The model file names no subsystems; reactions are grouped by the subsystem or pathway that their identifiers have in BiGG, VMH, KEGG or MetaCyc, so a group may be only a fragment of its pathway.

1. dTDPglucose 4,6-hydro-lyase, EC 4.2.1.46
   dTDPglucose -> H2O + dTDP-4-oxo-6-deoxy-D-glucose  (cytosol)
   Genes: 81857_._3_._peg_._1369

2. 1D-myo-Inositol 3-phosphate phosphohydrolase, EC 3.1.3.25
   H2O + Inositol 3-phosphate -> Phosphate + L-Inositol  (cytosol)
   Genes: 81857_._3_._peg_._281

3. ATP:streptomycin 6-phosphotransferase, EC 2.7.1.72
   ATP + Streptomycin <-> ADP + Streptomycin 6-phosphate  (cytosol)
   Genes: 81857_._3_._peg_._1141

4. ATP:D-glucose 6-phosphotransferase, EC 2.7.1.1, 2.7.1.2
   ATP + D-Glucose <-> ADP + H+ + D-glucose-6-phosphate  (cytosol)
   Genes: 81857_._3_._peg_._596